One subsystem of Model Exported from COBRA Toolbox (francescodc87/Multi-omics-study-of-Planobispora-rosea), a genome-scale metabolic model of an organism or community that the file does not name: 41 reactions and 19 genes.
The model file names no subsystems; reactions are grouped by the subsystem or pathway that their identifiers have in BiGG, VMH, KEGG or MetaCyc, so a group may be only a fragment of its pathway.

1. acetyl-CoA acyltransferase (hexadecanoyl-CoA) (r), EC 2.3.1.16
   3-Oxooctadecanoyl-CoA + CoA ⇌ Acetyl-CoA + Palmitoyl-CoA (n-C16:0CoA)  (cytoplasm)
   Genes: COBRAProtein41 [EV45_RS17505] or COBRAProtein695 [EV45_RS03690] or COBRAProtein40 [EV45_RS11485] or COBRAProtein698 [EV45_RS25460]

2. acetyl-CoA C-acetyltransferase, EC 2.3.1.9
   2 Acetyl-CoA ⇌ Acetoacetyl-CoA + CoA  (cytoplasm)
   Genes: COBRAProtein697 [EV45_RS07075] or COBRAProtein41 [EV45_RS17505] or COBRAProtein695 [EV45_RS03690] or COBRAProtein40 [EV45_RS11485] or COBRAProtein698 [EV45_RS25460]

3. 3-hydroxyacyl-CoA dehydrogenase (acetoacetyl-CoA), EC 1.1.1.35
   Acetoacetyl-CoA + H+ + NADH ⇌ (S)-3-Hydroxybutanoyl-CoA + NAD+  (cytoplasm)
   Genes: COBRAProtein84 [EV45_RS25465] or COBRAProtein710 [EV45_RS07030]

4. 3-hydroxyacyl-CoA dehydratase (3-hydroxybutanoyl-CoA), EC 4.2.1.17
   (S)-3-Hydroxybutanoyl-CoA ⇌ Crotonoyl-CoA + H2O  (cytoplasm)
   Genes: COBRAProtein84 [EV45_RS25465] or COBRAProtein83 [EV45_RS24130]

5. acyl-CoA dehydrogenase (butanoyl-CoA), EC 1.3.99.2
   Butanoyl-CoA + FAD ⇌ Crotonoyl-CoA + FADH2  (cytoplasm)
   Genes: COBRAProtein706 [EV45_RS29665] or COBRAProtein709 [EV45_RS03635] or COBRAProtein709 [EV45_RS03635] or COBRAProtein1210 [EV45_RS24235]

6. acetyl-CoA C-acyltransferase (butanoyl-CoA) (r), EC 2.3.1.16
   Acetyl-CoA + Butanoyl-CoA ⇌ 3-Oxohexanoyl-CoA + CoA  (cytoplasm)
   Genes: COBRAProtein41 [EV45_RS17505] or COBRAProtein695 [EV45_RS03690] or COBRAProtein40 [EV45_RS11485] or COBRAProtein698 [EV45_RS25460]

7. 3-hydroxyacyl-CoA dehydrogenase (3-oxohexanoyl-CoA), EC 1.1.1.35
   3-Oxohexanoyl-CoA + H+ + NADH ⇌ (S)-3-Hydroxyhexanoyl-CoA + NAD+  (cytoplasm)
   Genes: COBRAProtein84 [EV45_RS25465] or COBRAProtein710 [EV45_RS07030]

8. 3-hydroxyacyl-CoA dehydratase (3-hydroxyhexanoyl-CoA), EC 4.2.1.17
   (S)-3-Hydroxyhexanoyl-CoA ⇌ H2O + trans-Hex-2-enoyl-CoA  (cytoplasm)
   Genes: COBRAProtein84 [EV45_RS25465] or COBRAProtein83 [EV45_RS24130]

9. acyl-CoA dehydrogenase (hexanoyl-CoA), EC 1.3.99.3
   FAD + Hexanoyl-CoA (n-C6:0CoA) ⇌ FADH2 + trans-Hex-2-enoyl-CoA  (cytoplasm)
   Genes: COBRAProtein706 [EV45_RS29665] or COBRAProtein709 [EV45_RS03635] or COBRAProtein709 [EV45_RS03635] or COBRAProtein1210 [EV45_RS24235]

10. acetyl-CoA C-acyltransferase (hexanoyl-CoA) (r), EC 2.3.1.16
   Acetyl-CoA + Hexanoyl-CoA (n-C6:0CoA) ⇌ 3-Oxooctanoyl-CoA + CoA  (cytoplasm)
   Genes: COBRAProtein41 [EV45_RS17505] or COBRAProtein695 [EV45_RS03690] or COBRAProtein40 [EV45_RS11485] or COBRAProtein698 [EV45_RS25460]

11. 3-hydroxyacyl-CoA dehydrogenase (3-oxooctanoyl-CoA), EC 1.1.1.35
   3-Oxooctanoyl-CoA + H+ + NADH ⇌ (S)-3-Hydroxyoctanoyl-CoA + NAD+  (cytoplasm)
   Genes: COBRAProtein84 [EV45_RS25465] or COBRAProtein710 [EV45_RS07030]

12. 3-hydroxyacyl-CoA dehydratase (3-hydroxyoctanoyl-CoA), EC 4.2.1.17
   (S)-3-Hydroxyoctanoyl-CoA ⇌ H2O + trans-Oct-2-enoyl-CoA  (cytoplasm)
   Genes: COBRAProtein84 [EV45_RS25465] or COBRAProtein83 [EV45_RS24130]

13. acyl-CoA dehydrogenase (octanoyl-CoA), EC 1.3.99.3
   FAD + Octanoyl-CoA (n-C8:0CoA) ⇌ FADH2 + trans-Oct-2-enoyl-CoA  (cytoplasm)
   Genes: COBRAProtein706 [EV45_RS29665] or COBRAProtein709 [EV45_RS03635] or COBRAProtein709 [EV45_RS03635]

14. acetyl-CoA C-acyltransferase (octanoyl-CoA) (r), EC 2.3.1.16
   Acetyl-CoA + Octanoyl-CoA (n-C8:0CoA) ⇌ 3-Oxodecanoyl-CoA + CoA  (cytoplasm)
   Genes: COBRAProtein41 [EV45_RS17505] or COBRAProtein695 [EV45_RS03690] or COBRAProtein40 [EV45_RS11485] or COBRAProtein698 [EV45_RS25460]

15. 3-hydroxyacyl-CoA dehydrogenase (3-oxodecanoyl-CoA), EC 1.1.1.35
   3-Oxodecanoyl-CoA + H+ + NADH ⇌ (S)-3-Hydroxydecanoyl-CoA + NAD+  (cytoplasm)
   Genes: COBRAProtein84 [EV45_RS25465] or COBRAProtein710 [EV45_RS07030]

16. 3-hydroxyacyl-CoA dehydratase (3-hydroxydecanoyl-CoA), EC 4.2.1.17
   (S)-3-Hydroxydecanoyl-CoA ⇌ trans-Dec-2-enoyl-CoA + H2O  (cytoplasm)
   Genes: COBRAProtein84 [EV45_RS25465] or COBRAProtein83 [EV45_RS24130]

17. acyl-CoA dehydrogenase (decanoyl-CoA), EC 1.3.99.3
   Decanoyl-CoA (n-C10:0CoA) + FAD ⇌ trans-Dec-2-enoyl-CoA + FADH2  (cytoplasm)
   Genes: COBRAProtein706 [EV45_RS29665] or COBRAProtein709 [EV45_RS03635] or COBRAProtein709 [EV45_RS03635]

18. acetyl-CoA C-acyltransferase (decanoyl-CoA) (r), EC 2.3.1.16
   Acetyl-CoA + Decanoyl-CoA (n-C10:0CoA) ⇌ 3-Oxododecanoyl-CoA + CoA  (cytoplasm)
   Genes: COBRAProtein41 [EV45_RS17505] or COBRAProtein695 [EV45_RS03690] or COBRAProtein40 [EV45_RS11485] or COBRAProtein698 [EV45_RS25460]

19. 3-hydroxyacyl-CoA dehydrogenase (3-oxododecanoyl-CoA), EC 1.1.1.35
   3-Oxododecanoyl-CoA + H+ + NADH ⇌ (S)-3-Hydroxydodecanoyl-CoA + NAD+  (cytoplasm)
   Genes: COBRAProtein84 [EV45_RS25465] or COBRAProtein710 [EV45_RS07030]

20. 3-hydroxyacyl-CoA dehydratase (3-hydroxydodecanoyl-CoA), EC 4.2.1.17
   (S)-3-Hydroxydodecanoyl-CoA ⇌ trans-Dodec-2-enoyl-CoA + H2O  (cytoplasm)
   Genes: COBRAProtein84 [EV45_RS25465] or COBRAProtein83 [EV45_RS24130]

21. acyl-CoA dehydrogenase (dodecanoyl-CoA), EC 1.3.99.3
   Dodecanoyl-CoA (n-C12:0CoA) + FAD ⇌ trans-Dodec-2-enoyl-CoA + FADH2  (cytoplasm)
   Genes: COBRAProtein706 [EV45_RS29665] or COBRAProtein709 [EV45_RS03635] or COBRAProtein709 [EV45_RS03635]

22. acetyl-CoA C-acyltransferase (dodecanoyl-CoA) (r), EC 2.3.1.16
   Acetyl-CoA + Dodecanoyl-CoA (n-C12:0CoA) ⇌ 3-Oxotetradecanoyl-CoA + CoA  (cytoplasm)
   Genes: COBRAProtein41 [EV45_RS17505] or COBRAProtein695 [EV45_RS03690] or COBRAProtein40 [EV45_RS11485] or COBRAProtein698 [EV45_RS25460]

23. 3-hydroxyacyl-CoA dehydrogenase (3-oxotetradecanoyl-CoA), EC 1.1.1.35
   3-Oxotetradecanoyl-CoA + H+ + NADH ⇌ (S)-3-Hydroxytetradecanoyl-CoA + NAD+  (cytoplasm)
   Genes: COBRAProtein84 [EV45_RS25465] or COBRAProtein710 [EV45_RS07030]

24. 3-hydroxyacyl-CoA dehydratase (3-hydroxytetradecanoyl-CoA), EC 4.2.1.17
   (S)-3-Hydroxytetradecanoyl-CoA ⇌ H2O + trans-Tetradec-2-enoyl-CoA  (cytoplasm)
   Genes: COBRAProtein84 [EV45_RS25465] or COBRAProtein83 [EV45_RS24130]

25. acyl-CoA dehydrogenase (tetradecanoyl-CoA), EC 1.3.99.3
   FAD + Tetradecanoyl-CoA (n-C14:0CoA) ⇌ FADH2 + trans-Tetradec-2-enoyl-CoA  (cytoplasm)
   Genes: COBRAProtein706 [EV45_RS29665] or COBRAProtein709 [EV45_RS03635] or COBRAProtein709 [EV45_RS03635]

26. 3-cis-2-trans-enoyl-CoA isomerase, EC 5.3.3.8
   Tetradecenoyl-CoA (n-C14:1CoA) ⇌ trans-Tetradec-2-enoyl-CoA  (cytoplasm)
   Genes: COBRAProtein84 [EV45_RS25465]

27. acetyl-CoA C-acyltransferase (tetradecanoyl-CoA) (r), EC 2.3.1.16
   Acetyl-CoA + Tetradecanoyl-CoA (n-C14:0CoA) ⇌ 3-Oxohexadecanoyl-CoA + CoA  (cytoplasm)
   Genes: COBRAProtein41 [EV45_RS17505] or COBRAProtein695 [EV45_RS03690] or COBRAProtein40 [EV45_RS11485] or COBRAProtein698 [EV45_RS25460]

28. 3-hydroxyacyl-CoA dehydrogenase (3-oxohexadecanoyl-CoA), EC 1.1.1.35
   3-Oxohexadecanoyl-CoA + H+ + NADH ⇌ (S)-3-Hydroxyhexadecanoyl-CoA + NAD+  (cytoplasm)
   Genes: COBRAProtein84 [EV45_RS25465] or COBRAProtein710 [EV45_RS07030]

29. 3-hydroxyacyl-CoA dehydratase (3-hydroxyhexadecanoyl-CoA), EC 4.2.1.17
   (S)-3-Hydroxyhexadecanoyl-CoA ⇌ H2O + trans-Hexadec-2-enoyl-CoA  (cytoplasm)
   Genes: COBRAProtein84 [EV45_RS25465] or COBRAProtein83 [EV45_RS24130]

30. acyl-CoA dehydrogenase (hexadecanoyl-CoA), EC 1.3.99.3
   FAD + Palmitoyl-CoA (n-C16:0CoA) ⇌ FADH2 + trans-Hexadec-2-enoyl-CoA  (cytoplasm)
   Genes: COBRAProtein706 [EV45_RS29665] or COBRAProtein709 [EV45_RS03635] or COBRAProtein709 [EV45_RS03635]

31. 3-cis-2-trans-enoyl-CoA isomerase, EC 5.3.3.8
   Hexadecenoyl-CoA (n-C16:1CoA) ⇌ trans-Hexadec-2-enoyl-CoA  (cytoplasm)
   Genes: COBRAProtein84 [EV45_RS25465]

32. acetyl-CoA carboxylase, EC 6.4.1.2
   Acetyl-CoA + ATP + Bicarbonate → ADP + H+ + Malonyl-CoA + Phosphate  (cytoplasm)
   Genes: COBRAProtein700 [EV45_RS24945] and (COBRAProtein701 [EV45_RS24245] or COBRAProtein702 [EV45_RS05080] or COBRAProtein702 [EV45_RS05080])

33. Malonyl-CoA-ACP transacylase, EC 2.3.1.39
   acyl carrier protein + Malonyl-CoA ⇌ CoA + Malonyl-[acyl-carrier protein]  (cytoplasm)
   Genes: COBRAProtein236 [EV45_RS26995] and (COBRAProtein688 [EV45_RS27005] or COBRAProtein688 [EV45_RS27005] or COBRAProtein689 [EV45_RS07405])

34. beta-ketoacyl-ACP synthase, EC 2.3.1.41
   Acetyl-ACP + H+ + Malonyl-[acyl-carrier protein] → acyl carrier protein + Acetoacetyl-ACP + CO2  (cytoplasm)
   Genes: COBRAProtein1203 [EV45_RS27010] or COBRAProtein1203 [EV45_RS27010] or COBRAProtein1203 [EV45_RS27010]

35. Acetyl-CoA ACP transacylase, EC 2.3.1.38
   acyl carrier protein + Acetyl-CoA ⇌ Acetyl-ACP + CoA  (cytoplasm)
   Genes: (COBRAProtein692 [EV45_RS27000] or COBRAProtein692 [EV45_RS27000] or COBRAProtein692 [EV45_RS27000]) and (COBRAProtein688 [EV45_RS27005] or COBRAProtein688 [EV45_RS27005] or COBRAProtein689 [EV45_RS07405])

36. beta-ketoacyl-ACP synthase (2), EC 2.3.1.180
   Acetyl-CoA + H+ + Malonyl-[acyl-carrier protein] → Acetoacetyl-ACP + CO2 + CoA  (cytoplasm)
   Genes: (COBRAProtein692 [EV45_RS27000] or COBRAProtein692 [EV45_RS27000] or COBRAProtein692 [EV45_RS27000]) and (COBRAProtein688 [EV45_RS27005] or COBRAProtein688 [EV45_RS27005] or COBRAProtein689 [EV45_RS07405])

37. Malonyl-ACP decarboxylase, EC 2.3.1, 4.1.1.87
   H+ + Malonyl-[acyl-carrier protein] → Acetyl-ACP + CO2  (cytoplasm)
   Genes: COBRAProtein1203 [EV45_RS27010]

38. acyl-CoA dehydrogenase (octadecanoyl-CoA), EC 1.3.99.3
   FAD + Stearoyl-CoA (n-C18:0CoA) ⇌ FADH2 + trans-Octadec-2-enoyl-CoA  (cytoplasm)
   Genes: COBRAProtein706 [EV45_RS29665] or COBRAProtein709 [EV45_RS03635] or COBRAProtein709 [EV45_RS03635]

39. 3-cis-2-trans-enoyl-CoA isomerase, EC 5.3.3.8
   Octadecenoyl-CoA (n-C18:1CoA) ⇌ trans-Octadec-2-enoyl-CoA  (cytoplasm)
   Genes: COBRAProtein84 [EV45_RS25465]

40. 3-hydroxyacyl-CoA dehydratase (3-hydroxyoctadecanoyl-CoA), EC 4.2.1.17
   (S)-3-Hydroxyoctadecanoyl-CoA ⇌ H2O + trans-Octadec-2-enoyl-CoA  (cytoplasm)
   Genes: COBRAProtein84 [EV45_RS25465] or COBRAProtein83 [EV45_RS24130]

41. 3-hydroxyacyl-CoA dehydrogenase (3-oxooctadecanoyl-CoA), EC 1.1.1.35
   3-Oxooctadecanoyl-CoA + H+ + NADH ⇌ (S)-3-Hydroxyoctadecanoyl-CoA + NAD+  (cytoplasm)
   Genes: COBRAProtein84 [EV45_RS25465] or COBRAProtein710 [EV45_RS07030]

Subsystem: Membrane Lipid Metabolism